One subsystem of AGORA2 Lactococcus garvieae ATCC 49156, a genome-scale metabolic model of Lactococcus garvieae ATCC 49156, version 2.01: 3 reactions and 2 genes.
Reactions are grouped by the subsystem they have in other AGORA2 strains.

1. glutamate racemase, EC 5.1.1.3
   D-Glutamate <-> L-glutamate  (cytoplasm)
   Genes: 420889.6.1038.peg
   MetaNetX MNXR31606

2. Glutamine Synthetase, EC 6.3.1.2
   ATP + L-glutamate + Ammonium -> ADP + L-glutamine + H+ + phosphate  (cytoplasm)
   Genes: 420889.6.1857_18.peg
   Rhea 16172; KEGG R00253; MetaNetX MNXR100024

3. 1-pyrroline-5-carboxylate dehydrogenase, EC 1.5.1.12
   1-Pyrroline-5-carboxylate + 2 H2O + NAD+ -> L-glutamate + H+ + NADH  (cytoplasm)
   MetaNetX MNXR69619

Subsystem: Glutamate metabolism